1984871.0 (lanl/friendlyNets): Valine, leucine and isoleucine degradation
Organism: Bifidobacterium vansinderenii
5 reactions and 3 genes.
The model file names no subsystems; reactions are grouped by the subsystem or pathway that their identifiers have in BiGG, VMH, KEGG or MetaCyc, so a group may be only a fragment of its pathway.

1. Propanoyl-CoA:carbon-dioxide ligase (ADP-forming) (rxn01355_c0), EC 6.4.1.3
   Propionyl-CoA + ATP + H2CO3 -> D-methylmalonyl-CoA + ADP + Phosphate + H+  (cytosol)
   Genes: WP_093960601.1

2. (2S,3S)-3-hydroxy-2-methylbutanoyl-CoA:NAD+ oxidoreductase (rxn02933_c0), EC 1.1.1.178, 1.1.1.35
   2-methyl-3-hydroxy-butyryl-CoA + NAD <-> 2-Methylacetoacetyl-CoA + NADH + H+  (cytosol)
   Genes: WP_093959371.1

3. L-Isoleucine:2-oxoglutarate aminotransferase (rxn01575_c0), EC 2.6.1.42
   L-Isoleucine + 2-Oxoglutarate <-> 3MOP + L-Glutamate  (cytosol)
   Genes: WP_093959280.1

4. L-Valine:2-oxoglutarate aminotransferase (rxn00903_c0), EC 2.6.1.42, 2.6.1.6
   2-Oxoglutarate + L-Valine <-> L-Glutamate + 3-Methyl-2-oxobutanoate  (cytosol)
   Genes: WP_093959280.1

5. L-Leucine:2-oxoglutarate aminotransferase (rxn00806_c0), EC 2.6.1.42, 2.6.1.6, 2.6.1.67
   2-Oxoglutarate + L-Leucine <-> 4MOP + L-Glutamate  (cytosol)
   Genes: WP_093959280.1

Genes: WP_093960601.1, WP_093959371.1, WP_093959280.1